One subsystem of AGORA2 Salmonella enterica subsp enterica serovar Paratyphi A str ATCC 9150, a genome-scale metabolic model of Salmonella enterica subsp enterica serovar Paratyphi A str ATCC 9150, version 2.01: 4 reactions and 4 genes.

1. NADH:hydroxylamine oxidoreductase
   H2O + NAD+ + Ammonium <-> 2 H+ + Hydroxylamine + NADH  (cytosol)
   Genes: WP_000458794.1 or SEEPA511_RS09190

2. nitric oxide dioxygenase, EC 1.14.12.17
   NADH + 2 Nitric oxide + 2 O2 -> H+ + NAD+ + 2 Nitrate  (cytosol)
   Genes: 295319.3.1583_88.peg
   MetaNetX MNXR3849

3. nitric oxide dioxygenase, EC 1.14.12.17
   NADPH + 2 Nitric oxide + 2 O2 -> H+ + NADP+ + 2 Nitrate  (cytosol)
   Genes: 295319.3.1583_88.peg
   MetaNetX MNXR3850

4. Ureidoglycolate hydrolase, EC 3.5.3.19
   H2O + 2 H+ + (-)-Ureidoglycolate -> CO2 + glyoxylate + 2 Ammonium  (cytosol)
   Genes: SEEPA511_RS07375
   MetaNetX MNXR84388

Genes: WP_000458794.1, SEEPA511_RS09190, 295319.3.1583_88.peg, SEEPA511_RS07375

Subsystem: Nitrogen metabolism